One subsystem of MGYG000318321.gff (ParkinsonLab/ChickenGIT_modeling), a genome-scale metabolic model of an organism or community that the file does not name: 3 reactions and 2 genes.

1. 1-Deoxy-D-xylulose-5-phosphate pyruvate-lyase (carboxylating), EC 2.2.1.7, 4.1.3.37
   Pyruvate + H+ + Glyceraldehyde3-phosphate → CO2 + 1-deoxy-D-xylulose5-phosphate  (cytosol)
   Genes: MGYG000318321_5_94882_96594
   KEGG R05636; MetaNetX MNXR97831

2. RXN-9787, EC 2.8.1.7
   L-Cysteine + a [ThiI sulfur-carrier protein]-L-cysteine → L-Alanine + a ThiI persulfide  (cytosol)
   Genes: MGYG000318321_1_120140_119091

3. RXN-9788, EC 2.8.1.7
   2 Reducedferredoxin + a ThiI persulfide + Adenylated-ThiS-Proteins → AMP + 2 Oxidizedferredoxin + a [ThiI sulfur-carrier protein]-L-cysteine + C-terminal Gly-NH-CH(2)-C(O)SH residue  (cytosol)
   Genes: MGYG000318321_1_120140_119091

Subsystem: THIAZOLE-SYN-GS1